starch degradation in an organism or community that the file does not name
Subsystem of Model Exported from COBRA Toolbox (emilpaulitz/PCM), a genome-scale metabolic model of an organism or community that the file does not name. It holds 6 reactions and 12 genes.

reaction | equation | compartment | EC | gene rule | PMID
amylase | H2O, water + Starch, X+5 glucose units → Maltose + Starch, X+3 glucose units | chloroplast | 3.2.1.1, 3.2.1.2 | (At1g69830 and At2g32290) or (At1g69830 and At3g23920) or (At1g69830 and At4g00490) or (At1g69830 and At4g15210) or (At1g69830 and At4g17090) or (At1g69830 and At5g18670) | -
disproportionating enzyme | Maltose + Starch, X+1 glucose units → Glucose + Starch, X+2 glucose units | chloroplast | 2.4.1.25 | LOC110912004 | -
disproportionating enzyme | Maltose + Starch, X+2 glucose units → Glucose + Starch, X+3 glucose units | chloroplast | 2.4.1.25 | LOC110912004 | -
amylase | H2O, water + Starch, X+3 glucose units → Maltose + Starch, X+1 glucose units | chloroplast | 3.2.1.1, 3.2.1.2 | (At1g69830 and At2g32290) or (At1g69830 and At3g23920) or (At1g69830 and At4g00490) or (At1g69830 and At4g15210) or (At1g69830 and At4g17090) or (At1g69830 and At5g18670) | -
disproportionating enzyme | 2 Starch, X+3 glucose units → Glucose + Starch, X+5 glucose units | chloroplast | 2.4.1.25 | LOC110912004 | -
(starch) phosphorylase | Orthophosphate + Starch, X+2 glucose units → Glucose 1-phosphate + Starch, X+1 glucose units | chloroplast | 3.2.1.1, 2.4.1.1 | At1g69830 and (lcl_NC_035437.2_prot_XP_022037338.1_558 or lcl_NC_035437.2_prot_XP_022037339.1_559 or lcl_NC_035437.2_prot_XP_035846572.1_560 or lcl_NC_035437.2_prot_XP_035846573.1_561) | -

Genes: At1g69830, At2g32290, At3g23920, At4g00490, At4g15210, At4g17090, At5g18670, LOC110912004, lcl_NC_035437.2_prot_XP_022037338.1_558, lcl_NC_035437.2_prot_XP_022037339.1_559, lcl_NC_035437.2_prot_XP_035846572.1_560, lcl_NC_035437.2_prot_XP_035846573.1_561